Organism: Rattus norvegicus
Category: Metabolic

Steps:
1. NADH + Dihydroxyacetone phosphate + Hydrogen Ion => NAD + Glycerol 3-phosphate; enzyme: Glycerol-3-phosphate dehydrogenase [NAD(+)], cytoplasmic (Gpd1l)
2. Octanoyl-CoA + Glycerol 3-phosphate => Coenzyme A + LPA(8:0/0:0); enzyme: Glycerol-3-phosphate acyltransferase 2, mitochondrial (Gpat2)
3. Transport: LPA(8:0/0:0) [Mitochondrial Outer Membrane] => LPA(8:0/0:0) [Endoplasmic Reticulum Membrane]
4. LPA(8:0/0:0) + Isododecanoyl-CoA => Coenzyme A + PA(8:0/i-12:0); enzyme: 1-acylglycerol-3-phosphate O-acyltransferase 1
5. Water + PA(8:0/i-12:0) => DG(8:0/i-12:0/0:0) + Phosphate; enzyme: Lipin 2
6. Isoheptadecanoyl-CoA + DG(8:0/i-12:0/0:0) => Coenzyme A + TG(8:0/i-12:0/i-17:0); enzyme: Diacylglycerol O-acyltransferase (Dgat1)

Linked pathways:
Glycolysis via Dihydroxyacetone phosphate

Proteins:
Glycerol-3-phosphate dehydrogenase [NAD(+)] (Gpd1l, D3ZAP9); Glycerol-3-phosphate acyltransferase 2, mitochondrial (Gpat2, D3ZI76); 1-acylglycerol-3-phosphate O-acyltransferase 1; Lipin 2; Diacylglycerol O-acyltransferase 1 (Dgat1, Q9ERM3)

Metabolites:
Coenzyme A; DG(8:0/i-12:0/0:0); Dihydroxyacetone phosphate; Glycerol 3-phosphate; Hydrogen Ion; Isododecanoyl-CoA; Isoheptadecanoyl-CoA; LPA(8:0/0:0); NAD; NADH; Octanoyl-CoA; PA(8:0/i-12:0); Phosphate; TG(8:0/i-12:0/i-17:0); Water

Description:
A triglyceride (TG, triacylglycerol, TAG, or triacylglyceride) is an ester derived from glycerol and three fatty acids. Triglycerides are the main constituents of body fat in humans and other animals, as well as vegetable fat. They are also present in the blood to enable the bidirectional transference of adipose fat and blood glucose from the liver, and are a major component of human skin oils (Wikipedia). De novo biosynthesis of triglycerides is also known as the phosphatidic acid pathway, and it is mainly associated with the liver and adipose tissue. All membrane-localized enzymes are coloured dark green in the image. First, dihydroxyacetone phosphate (or glycerone phosphate) from glycolysis is used by the cytosolic enzyme glycerol-3-phosphate dehydrogenase [NAD(+)] to synthesize sn-glycerol 3-phosphate. Second, the mitochondrial outer membrane enzyme glycerol-3-phosphate acyltransferase esterifies an acyl-group to the sn-1 position of sn-glycerol 3-phosphate to form 1-acyl-sn-glycerol 3-phosphate (lysophosphatidic acid or LPA). The next three steps are localized to the endoplasmic reticulum membrane. The enzyme 1-acyl-sn-glycerol-3-phosphate acyltransferase converts LPA into phosphatidic acid (1,2-diacyl-sn-glycerol 3-phosphate) by esterifying an acyl-group to the sn-2 position of the glycerol backbone. Next, magnesium-dependent phosphatidate phosphatase catalyzes the conversion of phosphatidic acid into diacylglycerol. Last, the enzyme diacylglycerol O-acyltransferase synthesizes triacylglycerol from diacylglycerol and a fatty acyl-CoA.

Pathway: De Novo Triacylglycerol Biosynthesis TG(8:0/i-12:0/i-17:0) (SMP0106587, PW107628)